One subsystem of AGORA2 Streptococcus pneumoniae GA47388, a genome-scale metabolic model of Streptococcus pneumoniae GA47388, version 2.01: 4 reactions and 5 genes.

- H2O + O-Phospho-4-hydroxy-L-threonine -> 4-Hydroxy-L-threonine + phosphate in the cytosol. 4-Hydroxy-L-threonine synthase (EC 4.2.3.1), encoded by SPAR96_RS13190.
- D-Erythrose 4-phosphate + H2O + NAD+ <-> 4-Phospho-D-erythronate + 2 H+ + NADH in the cytosol. Erythrose 4-phosphate dehydrogenase (EC 1.2.1.72), encoded by 760837.3.1954.peg.
- Glyceraldehyde 3-phosphate + L-glutamine + D-ribulose 5-phosphate(2-) -> L-glutamate + 3 H2O + H+ + phosphate + Pyridoxal 5-phosphate in the cytosol. Pyridoxine biosynthesis glutamine amidotransferase (EC 2.4.2.-), encoded by SPAR96_RS09985 or SPAR96_RS09990.
- ATP + Pyridoxal -> ADP + H+ + Pyridoxal 5-phosphate in the cytosol. Pyridoxal Kinase (EC 2.7.1.35), encoded by 760837.3.1563_12.peg.

Subsystem: Vitamin B6 metabolism